AGORA2 Staphylococcus aureus M0221: Tetrahydrobiopterin metabolism
Organism: Staphylococcus aureus M0221
3 reactions and 2 genes.

1. 6, 7-Dihydropteridine Reductase, EC 1.5.1.34
   6,7-dihydrobiopterin + H+ + NADH => NAD+ + 5,6,7,8-tetrahydrobiopterin  (cytosol)
   Genes: SY3_RS07245

2. GTP Cyclohydrolase I, EC 3.5.4.16
   GTP + H2O => 7,8-dihydroneopterin 3-triphosphate(4-) + Formate + H+  (cytosol)
   Genes: 1157016.3.1367_2.peg

3. NADPH:6, 7-Dihydropteridine Oxidoreductase Ec:1.5.1.34
   6,7-dihydrobiopterin + H+ + NADPH => NADP+ + 5,6,7,8-tetrahydrobiopterin  (cytosol)
   Genes: SY3_RS07245